Galactose metabolism in Streptococcus mutans TCI 234
Subsystem of AGORA2 Streptococcus mutans TCI 234, a genome-scale metabolic model of Streptococcus mutans TCI 234, version 2.01. It holds 11 reactions and 19 genes.

1. 6-phospho-beta-galactosidase (6PGALSZ), EC 3.2.1.85
   H2O + Lactose 6-phosphate ⇌ 6-Phospho-D-galactose + D-glucose  (cytosol)

2. 6-phospho-beta-galactosidase (6PGALSZ2i), EC 3.2.1.85
   H2O + Lactose 6-phosphate ⇌ 6-Phospho-D-galactose + beta D-glucose  (cytosol)
   Genes: KAI_RS0106485 or WP_019319218.1

3. galactose-6-phosphate isomerase (GAL6PI), EC 5.3.1.26
   6-Phospho-D-galactose ⇌ D-Tagatose 6-phosphate  (cytosol)
   Genes: KAI_RS0106515 or KAI_RS0106510

4. 2-dehydro-3-deoxy-6-phosphogalactonate aldolase (DDPGALA), EC 4.1.2.21
   2-Dehydro-3-deoxy-D-galactonate 6-phosphate ⇌ Glyceraldehyde 3-phosphate + Pyruvate  (cytosol)
   Genes: folB [WP_002262834.1] or KAI_RS0104245

5. Tagatose-bisphosphate aldolase (TGBPA), EC 4.1.2.40
   D-Tagatose 1,6-biphosphate ⇌ Dihydroxyacetone phosphate + Glyceraldehyde 3-phosphate  (cytosol)
   Genes: KAI_RS0106500 or KAI_RS0100485

6. Galactokinase (GALK), EC 2.7.1.6
   ATP + D-Galactose → ADP + D-galactopyranose 1-phosphate + H+  (cytosol)
   Genes: WP_002269395.1 or KAI_RS0103915

7. Galactose-1-Phosphate Uridylyltransferase (GALT), EC 2.7.7.10, 2.7.7.64
   D-galactopyranose 1-phosphate + H+ + UTP ⇌ Diphosphate + UDP-D-galactose(2-)  (cytosol)
   Genes: WP_002274051.1 or KAI_RS0103920

8. UDPglucose 4-Epimerase (UDPG4E), EC 5.1.3.2
   UDPglucose ⇌ UDP-D-galactose(2-)  (cytosol)
   Genes: WP_002262881.1 or KAI_RS0108970 or pgfE [WP_002279936.1] or KAI_RS0103925

9. UDPglucose-Hexose-1-Phosphate Uridylyltransferase (UGLT), EC 2.7.7.12
   D-galactopyranose 1-phosphate + UDPglucose ⇌ D-Glucose 1-phosphate + UDP-D-galactose(2-)  (cytosol)

10. UTP-Glucose-1-Phosphate Uridylyltransferase (GALU), EC 2.7.7.9
   D-Glucose 1-phosphate + H+ + UTP ⇌ Diphosphate + UDPglucose  (cytosol)
   Genes: galU [WP_002262524.1] or KAI_RS0101370

11. 1,4-Lactone hydroxyacylhydrolase (LHAH)
   1,4-Lactone + H2O ⇌ 4-Hydroxyacid + H+  (cytosol)
   Genes: WP_002267295.1